Biosynthesis of cofactors - Lysinibacillus sp. Ag94
KEGG pathway lyq01240
Organism: Lysinibacillus sp. Ag94 (Prokaryotes > Bacteria > Bacilli > Lysinibacillus)
Genes are placed on KEGG's reference pathway by orthology. The organism may not use every step.
Only part of this genome's gene assignments is listed here.
Class: Pathway map

[Coenzyme A biosynthesis, pantothenate => CoA (module M00120, complete in this genome)]
(1) Pantothenate => D-4'-Phosphopantothenate. ATP + Pantothenate <=> ADP + D-4'-Phosphopantothenate (R03018, EC 2.7.1.33). Catalysed by type II pantothenate kinase: coaW (MY533_07280).
(2) D-4'-Phosphopantothenate => (R)-4'-Phosphopantothenoyl-L-cysteine. CTP + D-4'-Phosphopantothenate + L-Cysteine <=> CMP + Diphosphate + (R)-4'-Phosphopantothenoyl-L-cysteine (R04231, EC 6.3.2.5). Catalysed by phosphopantothenoylcysteine decarboxylase / phosphopantothenate---cysteine ligase: coaBC (MY533_04185).
(3) (R)-4'-Phosphopantothenoyl-L-cysteine => Pantetheine 4'-phosphate. (R)-4'-Phosphopantothenoyl-L-cysteine <=> Pantetheine 4'-phosphate + CO2 (R03269, EC 4.1.1.36). Catalysed by phosphopantothenoylcysteine decarboxylase / phosphopantothenate---cysteine ligase: coaBC.
(4) Pantetheine 4'-phosphate => Dephospho-CoA. ATP + Pantetheine 4'-phosphate <=> Diphosphate + Dephospho-CoA (R03035, EC 2.7.7.3). Catalysed by pantetheine-phosphate adenylyltransferase: coaD (MY533_03835).
(5) Dephospho-CoA => CoA. ATP + Dephospho-CoA <=> ADP + CoA (R00130, EC 2.7.1.24). Catalysed by dephospho-CoA kinase: coaE (MY533_16760).

[Cobalamin biosynthesis, cobyrinate a,c-diamide => cobalamin (module M00122, complete in this genome)]
(1) Cob(II)yrinate a,c diamide => Adenosyl cobyrinate a,c diamide. Reaction R12184.
(2) Adenosyl cobyrinate a,c diamide => Adenosyl cobyrinate hexaamide. Reaction R05225.
(3) Adenosyl cobyrinate hexaamide => Adenosyl cobinamide. ATP + Adenosyl cobyrinate hexaamide + (R)-1-Aminopropan-2-ol <=> ADP + Orthophosphate + Adenosyl cobinamide (R07302, EC 6.3.1.10). Catalysed by adenosylcobinamide-phosphate synthase: cbiB (MY533_09485).
(4) Adenosyl cobinamide => Adenosyl cobinamide phosphate. Reaction R05221 or R06558.
- Alternative to steps 3-4: Adenosyl cobyrinate hexaamide => Adenosyl cobinamide phosphate. Adenosyl cobyrinate hexaamide + D-1-Aminopropan-2-ol O-phosphate + ATP <=> Adenosyl cobinamide phosphate + ADP + Orthophosphate (R06529, EC 6.3.1.10). Catalysed by adenosylcobinamide-phosphate synthase: cbiB.
(5) Adenosyl cobinamide phosphate => Adenosine-GDP-cobinamide. Reaction R05222.
(6) New starting compound: Dimethylbenzimidazole => N1-(5-Phospho-alpha-D-ribosyl)-5,6-dimethylbenzimidazole. Nicotinate D-ribonucleotide + Dimethylbenzimidazole <=> Nicotinate + N1-(5-Phospho-alpha-D-ribosyl)-5,6-dimethylbenzimidazole + H+ (R04148, EC 2.4.2.21). Catalysed by nicotinate-nucleotide--dimethylbenzimidazole phosphoribosyltransferase: cobT (MY533_05285).
(7) N1-(5-Phospho-alpha-D-ribosyl)-5,6-dimethylbenzimidazole => alpha-Ribazole. N1-(5-Phospho-alpha-D-ribosyl)-5,6-dimethylbenzimidazole + H2O <=> alpha-Ribazole + Orthophosphate (R04594, EC 3.1.3.73). Catalysed by alpha-ribazole phosphatase: MY533_09510.
(8) Adenosine-GDP-cobinamide + alpha-Ribazole => Cobamide coenzyme. Cobamide coenzyme + GMP <=> Adenosine-GDP-cobinamide + alpha-Ribazole (R05223, EC 2.7.8.26). Catalysed by adenosylcobinamide-GDP ribazoletransferase: cobS (MY533_09505).

[Biotin biosynthesis, pimeloyl-ACP/CoA => biotin (module M00123, complete in this genome)]
(1) Pimeloyl-[acyl-carrier protein] => 8-Amino-7-oxononanoate. Pimeloyl-[acyl-carrier protein] + L-Alanine <=> 8-Amino-7-oxononanoate + Acyl-carrier protein + CO2 (R10124, EC 2.3.1.47). Catalysed by 8-amino-7-oxononanoate synthase: bioF (MY533_10710).
(2) New starting compound: Pimeloyl-CoA => 8-Amino-7-oxononanoate. Pimeloyl-CoA + L-Alanine <=> 8-Amino-7-oxononanoate + CoA + CO2 (R03210, EC 2.3.1.47). Catalysed by 8-amino-7-oxononanoate synthase: bioF.
(3) 8-Amino-7-oxononanoate => 7,8-Diaminononanoate. S-Adenosyl-L-methionine + 8-Amino-7-oxononanoate <=> S-Adenosyl-4-methylthio-2-oxobutanoate + 7,8-Diaminononanoate (R03231, EC 2.6.1.62). Catalysed by adenosylmethionine---8-amino-7-oxononanoate aminotransferase: bioA (MY533_13315).
(4) 7,8-Diaminononanoate => Dethiobiotin. ATP + 7,8-Diaminononanoate + CO2 <=> ADP + Orthophosphate + Dethiobiotin (R03182, EC 6.3.3.3). Catalysed by dethiobiotin synthetase: bioD (MY533_13320).
(5) Dethiobiotin => Biotin. Dethiobiotin + Sulfur donor + 2 S-Adenosyl-L-methionine + 2 e- + 2 H+ <=> Biotin + 2 L-Methionine + 2 5'-Deoxyadenosine (R01078, EC 2.8.1.6). Catalysed by biotin synthase: bioB (MY533_13305).

[Adenine ribonucleotide biosynthesis, IMP => ADP,ATP (module M00049, complete in this genome)]
(1) IMP => N6-(1,2-Dicarboxyethyl)-AMP. Reaction R01135.
(2) N6-(1,2-Dicarboxyethyl)-AMP => AMP. N6-(1,2-Dicarboxyethyl)-AMP <=> Fumarate + AMP (R01083, EC 4.3.2.2). Catalysed by adenylosuccinate lyase: purB (MY533_19305).
(3) AMP => ADP. Reaction R00127 or R00333.
(4) ADP => ATP. ATP + NDP <=> ADP + Nucleoside triphosphate (R00331, EC 2.7.4.6). Catalysed by nucleoside-diphosphate kinase: ndk (MY533_06545).

[Pimeloyl-ACP biosynthesis, BioC-BioH pathway, malonyl-ACP => pimeloyl-ACP (module M00572, partly present)]
(1) Malonyl-[acyl-carrier protein] => Malonyl-[acp] methyl ester. Reaction R09543.
(2) Malonyl-[acp] methyl ester => 3-Ketoglutaryl-[acp] methyl ester. Malonyl-[acp] methyl ester + Malonyl-[acyl-carrier protein] <=> 3-Ketoglutaryl-[acp] methyl ester + CO2 + Acyl-carrier protein (R10115, EC 2.3.1.179). Catalysed by 3-oxoacyl-[acyl-carrier-protein] synthase II: fabF (MY533_02795).
(3) 3-Ketoglutaryl-[acp] methyl ester => 3-Hydroxyglutaryl-[acp] methyl ester. 3-Ketoglutaryl-[acp] methyl ester + NADPH + H+ <=> 3-Hydroxyglutaryl-[acp] methyl ester + NADP+ (R10116, EC 1.1.1.100). Catalysed by 3-oxoacyl-[acyl-carrier protein] reductase: MY533_03580.
(4) 3-Hydroxyglutaryl-[acp] methyl ester => Enoylglutaryl-[acp] methyl ester. 3-Hydroxyglutaryl-[acp] methyl ester <=> Enoylglutaryl-[acp] methyl ester + H2O (R10117, EC 4.2.1.59). Catalysed by 3-hydroxyacyl-[acyl-carrier-protein] dehydratase: fabZ (MY533_02075).
(5) Enoylglutaryl-[acp] methyl ester => Glutaryl-[acp] methyl ester. Reaction R10118.
(6) Glutaryl-[acp] methyl ester => 3-Ketopimeloyl-[acp] methyl ester. Glutaryl-[acp] methyl ester + Malonyl-[acyl-carrier protein] <=> 3-Ketopimeloyl-[acp] methyl ester + CO2 + Acyl-carrier protein (R10119, EC 2.3.1.179). Catalysed by 3-oxoacyl-[acyl-carrier-protein] synthase II: fabF.
(7) 3-Ketopimeloyl-[acp] methyl ester => 3-Hydroxypimeloyl-[acp] methyl ester. 3-Ketopimeloyl-[acp] methyl ester + NADPH + H+ <=> 3-Hydroxypimeloyl-[acp] methyl ester + NADP+ (R10120, EC 1.1.1.100). Catalysed by 3-oxoacyl-[acyl-carrier protein] reductase: MY533_03580.
(8) 3-Hydroxypimeloyl-[acp] methyl ester => Enoylpimeloyl-[acp] methyl ester. 3-Hydroxypimeloyl-[acp] methyl ester <=> Enoylpimeloyl-[acp] methyl ester + H2O (R10121, EC 4.2.1.59). Catalysed by 3-hydroxyacyl-[acyl-carrier-protein] dehydratase: fabZ.
(9) Enoylpimeloyl-[acp] methyl ester => Pimeloyl-[acyl-carrier protein] methyl ester. Reaction R10122.
(10) Pimeloyl-[acyl-carrier protein] methyl ester => Pimeloyl-[acyl-carrier protein]. Reaction R09725.

[Thiamine biosynthesis, prokaryotes, AIR (+ DXP/glycine) => TMP/TPP (module M00895, partly present)]
(1) Sulfur-carrier protein => Adenylyl-[sulfur-carrier protein]. Reaction R07459.
(2) Adenylyl-[sulfur-carrier protein] => Thiocarboxy-[sulfur-carrier protein]. [Enzyme]-S-sulfanylcysteine + Adenylyl-[sulfur-carrier protein] + Reduced acceptor <=> AMP + Thiocarboxy-[sulfur-carrier protein] + [Enzyme]-cysteine + Acceptor (R07461, EC 2.8.1.4). Catalysed by tRNA uracil 4-sulfurtransferase: thiI (MY533_16955).
(3) New starting compound: Glycine => Iminoglycine. Glycine + Oxygen <=> Iminoglycine + Hydrogen peroxide (R07463, EC 1.4.3.19). Catalysed by glycine oxidase: thiO (MY533_09200).
(4) 1-Deoxy-D-xylulose 5-phosphate + Iminoglycine + Thiocarboxy-[sulfur-carrier protein] => 2-[(2R,5Z)-2-Carboxy-4-methylthiazol-5(2H)-ylidene]ethyl phosphate. Reaction R10247.
(5) 2-[(2R,5Z)-2-Carboxy-4-methylthiazol-5(2H)-ylidene]ethyl phosphate <=> 2-(2-Carboxy-4-methylthiazol-5-yl)ethyl phosphate (R09977, EC 5.3.99.10). Catalysed by thiazole tautomerase (transcriptional regulator TenI): tenI (MY533_09205).
(6) New starting compound: Aminoimidazole ribotide => 4-Amino-2-methyl-5-(phosphooxymethyl)pyrimidine. Aminoimidazole ribotide + S-Adenosyl-L-methionine <=> 4-Amino-2-methyl-5-(phosphooxymethyl)pyrimidine + 5'-Deoxyadenosine + L-Methionine + Formate + CO (R03472, EC 4.1.99.17). Catalysed by phosphomethylpyrimidine synthase: thiC (MY533_00855).
(7) 4-Amino-2-methyl-5-(phosphooxymethyl)pyrimidine => 4-Amino-5-hydroxymethyl-2-methylpyrimidine diphosphate. ATP + 4-Amino-2-methyl-5-(phosphooxymethyl)pyrimidine <=> ADP + 4-Amino-5-hydroxymethyl-2-methylpyrimidine diphosphate (R04509, EC 2.7.4.7). Catalysed by hydroxymethylpyrimidine/phosphomethylpyrimidine kinase: thiD (MY533_16940).
(8) 4-Amino-5-hydroxymethyl-2-methylpyrimidine diphosphate + 2-(2-Carboxy-4-methylthiazol-5-yl)ethyl phosphate => Thiamin monophosphate. 4-Amino-5-hydroxymethyl-2-methylpyrimidine diphosphate + 2-(2-Carboxy-4-methylthiazol-5-yl)ethyl phosphate <=> Thiamin monophosphate + Diphosphate + CO2 (R10712, EC 2.5.1.3). Catalysed by thiamine-phosphate pyrophosphorylase: thiE (MY533_16945).
(9) Thiamin monophosphate => Thiamin diphosphate. Reaction R00617.

[Menaquinone biosynthesis, chorismate (+ polyprenyl-PP) => menaquinol (module M00116, partly present)]
(1) Chorismate <=> Isochorismate. Reaction R01717.
(2) Isochorismate => 2-Succinyl-5-enolpyruvyl-6-hydroxy-3-cyclohexene-1-carboxylate. Isochorismate + 2-Oxoglutarate <=> 2-Succinyl-5-enolpyruvyl-6-hydroxy-3-cyclohexene-1-carboxylate + CO2 (R08165, EC 2.2.1.9). Catalysed by 2-succinyl-5-enolpyruvyl-6-hydroxy-3-cyclohexene-1-carboxylate synthase: menD (MY533_17365).
(3) 2-Succinyl-5-enolpyruvyl-6-hydroxy-3-cyclohexene-1-carboxylate => (1R,6R)-6-Hydroxy-2-succinylcyclohexa-2,4-diene-1-carboxylate. 2-Succinyl-5-enolpyruvyl-6-hydroxy-3-cyclohexene-1-carboxylate <=> (1R,6R)-6-Hydroxy-2-succinylcyclohexa-2,4-diene-1-carboxylate + Pyruvate (R08166, EC 4.2.99.20). Catalysed by 2-succinyl-6-hydroxy-2,4-cyclohexadiene-1-carboxylate synthase: menH (MY533_17360).
(4) (1R,6R)-6-Hydroxy-2-succinylcyclohexa-2,4-diene-1-carboxylate => 2-Succinylbenzoate. 2-Succinylbenzoate + H2O <=> (1R,6R)-6-Hydroxy-2-succinylcyclohexa-2,4-diene-1-carboxylate (R04031, EC 4.2.1.113). Catalysed by o-succinylbenzoate synthase: menC (MY533_01415), menC (MY533_06290), menC (MY533_20080).
(5) 2-Succinylbenzoate => 2-Succinylbenzoyl-CoA. ATP + 2-Succinylbenzoate + CoA <=> AMP + Diphosphate + 2-Succinylbenzoyl-CoA (R04030, EC 6.2.1.26). Catalysed by o-succinylbenzoate---CoA ligase: MY533_17350.
(6) 2-Succinylbenzoyl-CoA => 1,4-Dihydroxy-2-naphthoyl-CoA. 2-Succinylbenzoyl-CoA <=> 1,4-Dihydroxy-2-naphthoyl-CoA + H2O (R07263, EC 4.1.3.36). Catalysed by naphthoate synthase: menB (MY533_17355).
(7) 1,4-Dihydroxy-2-naphthoyl-CoA => 1,4-Dihydroxy-2-naphthoate. Reaction R07262.
(8) 1,4-Dihydroxy-2-naphthoate + all-trans-Polyprenyl diphosphate => Demethylmenaquinol. Reaction R10757.
(9) Demethylmenaquinol => Menaquinol. Reaction R09736.

[NAD biosynthesis, aspartate => quinolinate => NAD (module M00115, partly present)]
(1) L-Aspartate => Iminoaspartate. L-Aspartate + Oxygen <=> Iminoaspartate + Hydrogen peroxide (R00481, EC 1.4.3.16). Catalysed by L-aspartate oxidase: nadB (MY533_17520).
(2) Iminoaspartate => Quinolinate. Quinolinate + 2 H2O + Orthophosphate <=> Iminoaspartate + Glycerone phosphate (R04292, EC 2.5.1.72). Catalysed by quinolinate synthase: nadA (MY533_17530).
(3) Quinolinate => Nicotinate D-ribonucleotide. Nicotinate D-ribonucleotide + Diphosphate + CO2 <=> Quinolinate + 5-Phospho-alpha-D-ribose 1-diphosphate (R03348, EC 2.4.2.19). Catalysed by nicotinate-nucleotide pyrophosphorylase (carboxylating): nadC (MY533_17525).
(4) Nicotinate D-ribonucleotide => Deamino-NAD+. Reaction R03005.
(5) Deamino-NAD+ => NAD+. ATP + Deamino-NAD+ + Ammonia <=> AMP + Diphosphate + NAD+ (R00189, EC 6.3.1.5). Catalysed by NAD+ synthase: nadE (MY533_19415).

[Siroheme biosynthesis, glutamyl-tRNA => siroheme (module M00846, partly present)]
(1) L-Glutamyl-tRNA(Glu) => (S)-4-Amino-5-oxopentanoate. L-Glutamyl-tRNA(Glu) + NADPH + H+ <=> (S)-4-Amino-5-oxopentanoate + tRNA(Glu) + NADP+ (R04109, EC 1.2.1.70). Catalysed by glutamyl-tRNA reductase: hemA (MY533_15715).
(2) (S)-4-Amino-5-oxopentanoate => 5-Aminolevulinate. Reaction R02272.
(3) 5-Aminolevulinate => Porphobilinogen. 2 5-Aminolevulinate <=> Porphobilinogen + 2 H2O (R00036, EC 4.2.1.24). Catalysed by porphobilinogen synthase: hemB (MY533_15695).
(4) Porphobilinogen => Hydroxymethylbilane. 4 Porphobilinogen + H2O <=> Hydroxymethylbilane + 4 Ammonia (R00084, EC 2.5.1.61). Catalysed by hydroxymethylbilane synthase: hemC (MY533_15705).
(5) Hydroxymethylbilane => Uroporphyrinogen III. Reaction R03165.
(6) Uroporphyrinogen III => Precorrin 2. 2 S-Adenosyl-L-methionine + Uroporphyrinogen III <=> 2 S-Adenosyl-L-homocysteine + Precorrin 2 (R03194, EC 2.1.1.107). Catalysed by uroporphyrin-III C-methyltransferase: cobA (MY533_13055), cobA (MY533_17770).
(7) Precorrin 2 => Sirohydrochlorin. Reaction R03947.
(8) Sirohydrochlorin => Siroheme. Reaction R02864.

[Pyrimidine ribonucleotide biosynthesis, UMP => UDP/UTP,CDP/CTP (module M00052, partly present)]
(1) UMP <=> UDP. ATP + UMP <=> ADP + UDP (R00158, EC 2.7.4.22). Catalysed by uridylate kinase: pyrH (MY533_04620).
(2) UDP <=> UTP. ATP + UDP <=> ADP + UTP (R00156, EC 2.7.4.6). Catalysed by nucleoside-diphosphate kinase: ndk.
(3) UTP => CTP. Reaction R00571 or R00573.
(4) CTP <=> CDP. ATP + CDP <=> ADP + CTP (R00570, EC 2.7.4.6). Catalysed by nucleoside-diphosphate kinase: ndk.

[Pantothenate biosynthesis, valine/L-aspartate => pantothenate (module M00119, partly present)]
(1) L-Valine <=> 3-Methyl-2-oxobutanoic acid. Reaction R01214.
(2) 3-Methyl-2-oxobutanoic acid => 2-Dehydropantoate. 5,10-Methylenetetrahydrofolate + 3-Methyl-2-oxobutanoic acid + H2O <=> Tetrahydrofolate + 2-Dehydropantoate (R01226, EC 2.1.2.11). Catalysed by 3-methyl-2-oxobutanoate hydroxymethyltransferase: panB (MY533_06710).
(3) 2-Dehydropantoate => (R)-Pantoate. Reaction R02472.
(4) New starting compound: L-Aspartate => beta-Alanine. L-Aspartate <=> beta-Alanine + CO2 (R00489, EC 4.1.1.11). Catalysed by aspartate 1-decarboxylase: panD (MY533_06720).
(5) (R)-Pantoate + beta-Alanine => Pantothenate. ATP + (R)-Pantoate + beta-Alanine <=> AMP + Diphosphate + Pantothenate (R02473, EC 6.3.2.1). Catalysed by pantoate--beta-alanine ligase: panC (MY533_06715).

[Lipoic acid biosynthesis, plants and bacteria, octanoyl-ACP => dihydrolipoyl-E2/H (module M00881, partly present)]
(1) Octanoyl-[acp] => [Lipoyl-carrier protein E2]-N6-octanoyl-L-lysine. Reaction R12427.
(2) [Lipoyl-carrier protein E2]-N6-octanoyl-L-lysine => Enzyme N6-(dihydrolipoyl)lysine. [Lipoyl-carrier protein E2]-N6-octanoyl-L-lysine + [Fe-S] cluster scaffold protein carrying a [4Fe-4S]2+ cluster + 2 S-Adenosyl-L-methionine + 2 Reduced [2Fe-2S] ferredoxin + 8 H+ <=> Enzyme N6-(dihydrolipoyl)lysine + [Fe-S] cluster scaffold protein + 2 Hydrogen sulfide + 4 Fe2+ + 2 L-Methionine + 2 5'-Deoxyadenosine + 2 Oxidized [2Fe-2S] ferredoxin (R12423, EC 2.8.1.8). Catalysed by lipoyl synthase: lipA (MY533_17890).
(3) From the substrate of step 1: Octanoyl-[acp] => [Glycine cleavage system H]-N6-octanoyl-L-lysine. Reaction R12428.
(4) [Glycine cleavage system H]-N6-octanoyl-L-lysine => Dihydrolipoylprotein. [Glycine cleavage system H]-N6-octanoyl-L-lysine + [Fe-S] cluster scaffold protein carrying a [4Fe-4S]2+ cluster + 2 S-Adenosyl-L-methionine + 2 Reduced [2Fe-2S] ferredoxin + 8 H+ <=> Dihydrolipoylprotein + [Fe-S] cluster scaffold protein + 2 Hydrogen sulfide + 4 Fe2+ + 2 L-Methionine + 2 5'-Deoxyadenosine + 2 Oxidized [2Fe-2S] ferredoxin (R12424, EC 2.8.1.8). Catalysed by lipoyl synthase: lipA.

[Further reactions]
- Cobalt-sirohydrochlorin => Cobalt-factor III. Cobalt-sirohydrochlorin + S-Adenosyl-L-methionine <=> Cobalt-factor III + S-Adenosyl-L-homocysteine (R05808, EC 2.1.1.151). Catalysed by precorrin-2/cobalt-factor-2 C20-methyltransferase: cobI (MY533_13080).
- Cobalt-factor III => Cobalt-precorrin 4. S-Adenosyl-L-methionine + Cobalt-factor III + Reduced acceptor <=> S-Adenosyl-L-homocysteine + Cobalt-precorrin 4 + Acceptor (R11580, EC 2.1.1.272). Catalysed by cobalt-factor III methyltransferase: cobJ (MY533_13110).
- Cobalt-precorrin 4 => Cobalt-precorrin 5A. Cobalt-precorrin 4 + S-Adenosyl-L-methionine <=> Cobalt-precorrin 5A + S-Adenosyl-L-homocysteine (R05810, EC 2.1.1.271). Catalysed by precorrin-4/cobalt-precorrin-4 C11-methyltransferase: cobM (MY533_13075).
- Cobalt-precorrin 6 => Cobalt-dihydro-precorrin 6. Cobalt-precorrin 6 + NADH + H+ <=> Cobalt-dihydro-precorrin 6 + NAD+ (R05812, EC 1.3.1.106). Catalysed by precorrin-6A/cobalt-precorrin-6A reductase: cobK (MY533_13100).
- Cobalt-dihydro-precorrin 6 => Cobalt-precorrin 7. Cobalt-dihydro-precorrin 6 + S-Adenosyl-L-methionine <=> Cobalt-precorrin 7 + S-Adenosyl-L-homocysteine + CO2 (R07774, EC 2.1.1.196). Catalysed by precorrin-6B C5,15-methyltransferase / cobalt-precorrin-6B C5,C15-methyltransferase: cbiE (MY533_13085).
- Cobalt-precorrin 7 => Cobalt-precorrin 8. Cobalt-precorrin 7 + S-Adenosyl-L-methionine <=> Cobalt-precorrin 8 + S-Adenosyl-L-homocysteine (R07775, EC 2.1.1.289). Catalysed by precorrin-6B C5,15-methyltransferase / cobalt-precorrin-6B C5,C15-methyltransferase: cbiE.
- Precorrin 2 => Precorrin 3A. S-Adenosyl-L-methionine + Precorrin 2 <=> S-Adenosyl-L-homocysteine + Precorrin 3A + H+ (R03948, EC 2.1.1.130). Catalysed by precorrin-2/cobalt-factor-2 C20-methyltransferase: cobI.
- Precorrin 4 => Precorrin 5. S-Adenosyl-L-methionine + Precorrin 4 <=> S-Adenosyl-L-homocysteine + Precorrin 5 (R05181, EC 2.1.1.133). Catalysed by precorrin-4/cobalt-precorrin-4 C11-methyltransferase: cobM.
- Precorrin 6X => Precorrin 6Y. Precorrin 6Y + NADP+ <=> Precorrin 6X + NADPH + H+ (R05150, EC 1.3.1.54). Catalysed by precorrin-6A/cobalt-precorrin-6A reductase: cobK.
- Precorrin 6Y => Precorrin 8X. 2 S-Adenosyl-L-methionine + Precorrin 6Y <=> 2 S-Adenosyl-L-homocysteine + Precorrin 8X + CO2 (R05149, EC 2.1.1.132). Catalysed by precorrin-6B C5,15-methyltransferase / cobalt-precorrin-6B C5,C15-methyltransferase: cbiE.
- L-Glutamate => L-Glutamyl-tRNA(Glu). tRNA(Glu) + L-Glutamate + ATP <=> L-Glutamyl-tRNA(Glu) + Diphosphate + AMP (R05578, EC 6.1.1.24). Catalysed by nondiscriminating glutamyl-tRNA synthetase: gltX (MY533_21465).
- Coproporphyrinogen III => Protoporphyrinogen IX. Coproporphyrinogen III + 2 S-Adenosyl-L-methionine <=> Protoporphyrinogen IX + 2 CO2 + 2 L-Methionine + 2 5'-Deoxyadenosine (R06895, EC 1.3.98.3). Catalysed by oxygen-independent coproporphyrinogen III oxidase: hemW (MY533_14825).
- 2,5-Diamino-6-(5-phospho-D-ribosylamino)pyrimidin-4(3H)-one => 5-Amino-6-(5'-phosphoribosylamino)uracil. 2,5-Diamino-6-(5-phospho-D-ribosylamino)pyrimidin-4(3H)-one + H2O <=> 5-Amino-6-(5'-phosphoribosylamino)uracil + Ammonia (R03459, EC 3.5.4.26). Catalysed by diaminohydroxyphosphoribosylaminopyrimidine deaminase / 5-amino-6-(5-phosphoribosylamino)uracil reductase: ribD (MY533_05845).
- 5-Amino-6-(5'-phosphoribosylamino)uracil => 5-Amino-6-(5'-phospho-D-ribitylamino)uracil. 5-Amino-6-(5'-phospho-D-ribitylamino)uracil + NADP+ <=> 5-Amino-6-(5'-phosphoribosylamino)uracil + NADPH + H+ (R03458, EC 1.1.1.193). Catalysed by diaminohydroxyphosphoribosylaminopyrimidine deaminase / 5-amino-6-(5-phosphoribosylamino)uracil reductase: ribD.
- 5-Amino-6-(5'-phospho-D-ribitylamino)uracil => 5-Amino-6-(1-D-ribitylamino)uracil. 5-Amino-6-(5'-phospho-D-ribitylamino)uracil + H2O <=> 5-Amino-6-(1-D-ribitylamino)uracil + Orthophosphate (R07280, EC 3.1.3.104). Catalysed by 5-amino-6-(5-phospho-D-ribitylamino)uracil phosphatase: MY533_02760.
- 5-Amino-6-(1-D-ribitylamino)uracil + L-3,4-Dihydroxybutan-2-one 4-phosphate => 6,7-Dimethyl-8-(D-ribityl)lumazine. 5-Amino-6-(1-D-ribitylamino)uracil + L-3,4-Dihydroxybutan-2-one 4-phosphate <=> 6,7-Dimethyl-8-(D-ribityl)lumazine + 2 H2O + Orthophosphate (R04457, EC 2.5.1.78). Catalysed by 6,7-dimethyl-8-ribityllumazine synthase: ribE (MY533_06820).
- 6,7-Dimethyl-8-(D-ribityl)lumazine => Riboflavin. 2 6,7-Dimethyl-8-(D-ribityl)lumazine <=> Riboflavin + 5-Amino-6-(1-D-ribitylamino)uracil (R00066, EC 2.5.1.9). Catalysed by riboflavin synthase: ribE (MY533_06810).
- 7,8-Dihydroneopterin => 6-(Hydroxymethyl)-7,8-dihydropterin. 7,8-Dihydroneopterin <=> Glycolaldehyde + 6-(Hydroxymethyl)-7,8-dihydropterin (R03504, EC 4.1.2.25). Catalysed by 7,8-dihydroneopterin aldolase/epimerase/oxygenase: folB (MY533_00470).
- 6-(Hydroxymethyl)-7,8-dihydropterin => Dihydropteroate. 6-(Hydroxymethyl)-7,8-dihydropterin + 4-Aminobenzoate <=> Dihydropteroate + H2O (R03066, EC 2.5.1.15). Catalysed by dihydropteroate synthase: folP (MY533_00465).
- 6-Hydroxymethyl-7,8-dihydropterin diphosphate => Dihydropteroate. 6-Hydroxymethyl-7,8-dihydropterin diphosphate + 4-Aminobenzoate <=> Diphosphate + Dihydropteroate (R03067, EC 2.5.1.15). Catalysed by dihydropteroate synthase: folP.
- Dihydropteroate => Dihydrofolate. ATP + Dihydropteroate + L-Glutamate <=> ADP + Orthophosphate + Dihydrofolate (R02237, EC 6.3.2.12, 6.3.2.17). Catalysed by dihydrofolate synthase / folylpolyglutamate synthase: MY533_15665.
- D-Glucose 1-phosphate => UDP-glucose. UTP + D-Glucose 1-phosphate <=> Diphosphate + UDP-glucose (R00289, EC 2.7.7.9). Catalysed by UTP--glucose-1-phosphate uridylyltransferase: galU (MY533_05085).
- 2-Oxo-3-hydroxy-4-phosphobutanoate <=> O-Phospho-4-hydroxy-L-threonine. O-Phospho-4-hydroxy-L-threonine + 2-Oxoglutarate <=> 2-Oxo-3-hydroxy-4-phosphobutanoate + L-Glutamate (R05085, EC 2.6.1.52). Catalysed by phosphoserine aminotransferase: serC (MY533_14445).
- Thiamine => Thiamin diphosphate. ATP + Thiamine <=> AMP + Thiamin diphosphate (R00619, EC 2.7.6.2). Catalysed by thiamine pyrophosphokinase: MY533_04235.
- N-Carbamoyl-L-aspartate => (S)-Dihydroorotate. (S)-Dihydroorotate + H2O <=> N-Carbamoyl-L-aspartate (R01993, EC 3.5.2.3). Catalysed by dihydroorotase: MY533_04050.
- (S)-Dihydroorotate => Orotate. (S)-Dihydroorotate + NAD+ <=> Orotate + H+ + NADH (R01869, EC 1.3.1.14). Catalysed by dihydroorotate dehydrogenase electron transfer subunit: MY533_04065.
- Orotate + 5-Phospho-alpha-D-ribose 1-diphosphate => Orotidine 5'-phosphate. Orotidine 5'-phosphate + Diphosphate <=> Orotate + 5-Phospho-alpha-D-ribose 1-diphosphate (R01870, EC 2.4.2.10). Catalysed by orotate phosphoribosyltransferase: pyrE (MY533_04080).
- Orotidine 5'-phosphate => UMP. Orotidine 5'-phosphate <=> UMP + CO2 (R00965, EC 4.1.1.23). Catalysed by orotidine-5'-phosphate decarboxylase: pyrF (MY533_04075).
- Pimelate => Pimeloyl-CoA. ATP + Pimelate + CoA <=> AMP + Diphosphate + Pimeloyl-CoA (R03209, EC 6.2.1.14). Catalysed by 6-carboxyhexanoate--CoA ligase: bioW (MY533_10705).
- GTP => (8S)-3',8-Cyclo-7,8-dihydroguanosine 5'-triphosphate. GTP + S-Adenosyl-L-methionine + Reduced acceptor <=> (8S)-3',8-Cyclo-7,8-dihydroguanosine 5'-triphosphate + 5'-Deoxyadenosine + L-Methionine + Acceptor (R09394, EC 4.1.99.22). Catalysed by GTP 3',8-cyclase: moaA (MY533_15930).
- (8S)-3',8-Cyclo-7,8-dihydroguanosine 5'-triphosphate => Precursor Z. (8S)-3',8-Cyclo-7,8-dihydroguanosine 5'-triphosphate + H2O <=> Precursor Z + Diphosphate (R11372, EC 4.6.1.17). Catalysed by cyclic pyranopterin monophosphate synthase: moaC (MY533_15925).
- Molybdopterin => Adenylated molybdopterin. ATP + Molybdopterin <=> Diphosphate + Adenylated molybdopterin (R09726, EC 2.7.7.75). Catalysed by molybdopterin adenylyltransferase: MY533_15915.
- 3-Aminopropanal => beta-Alanine. 3-Aminopropanal + NAD+ + H2O <=> beta-Alanine + NADH + H+ (R00904, EC 1.2.1.3). Catalysed by aldehyde dehydrogenase (NAD+): MY533_14965.
- 8-Amino-7-(carboxyamino)nonanoate => Dethiobiotin. 8-Amino-7-(carboxyamino)nonanoate + ATP <=> Dethiobiotin + ADP + Orthophosphate (R12934, EC 6.3.3.3). Catalysed by dethiobiotin synthetase: bioD.
- 5,10-Methylenetetrahydrofolate <=> 5,10-Methenyltetrahydrofolate. 5,10-Methylenetetrahydrofolate + NADP+ <=> 5,10-Methenyltetrahydrofolate + NADPH (R01220, EC 1.5.1.5). Catalysed by methylenetetrahydrofolate dehydrogenase (NADP+) / methenyltetrahydrofolate cyclohydrolase: folD (MY533_13605).
- 5,10-Methenyltetrahydrofolate <=> 10-Formyltetrahydrofolate. 5,10-Methenyltetrahydrofolate + H2O <=> 10-Formyltetrahydrofolate + H+ (R01655, EC 3.5.4.9). Catalysed by methylenetetrahydrofolate dehydrogenase (NADP+) / methenyltetrahydrofolate cyclohydrolase: folD.
- D-Ribose 5-phosphate + D-Glyceraldehyde 3-phosphate + L-Glutamine => Pyridoxal phosphate. D-Ribose 5-phosphate + D-Glyceraldehyde 3-phosphate + L-Glutamine <=> Pyridoxal phosphate + L-Glutamate + 3 H2O + Orthophosphate (R10089, EC 4.3.3.6). Catalysed by pyridoxal 5'-phosphate synthase pdxS subunit: pdxS (MY533_00050); pyridoxal 5'-phosphate synthase pdxT subunit: pdxT (MY533_00055).
- 4-Amino-4-deoxychorismate => 4-Aminobenzoate. 4-Amino-4-deoxychorismate <=> 4-Aminobenzoate + Pyruvate (R05553, EC 4.1.3.38). Catalysed by 4-amino-4-deoxychorismate lyase: pabC (MY533_00460).
- Heme => Heme O. Heme + H2O + trans,trans-Farnesyl diphosphate <=> Heme O + Diphosphate (R07411, EC 2.5.1.141). Catalysed by heme o synthase: cyoE (MY533_03705), cyoE (MY533_14390).
- GTP => 7,8-Dihydroneopterin 3'-triphosphate. GTP + H2O <=> 7,8-Dihydroneopterin 3'-triphosphate + Formate (R00424, EC 3.5.4.16). Catalysed by GTP cyclohydrolase IA: folE (MY533_06520).
- 7,8-Dihydroneopterin 3'-triphosphate => 6-Pyruvoyltetrahydropterin. 7,8-Dihydroneopterin 3'-triphosphate <=> 6-Pyruvoyltetrahydropterin + Triphosphate (R04286, EC 4.2.3.12). Catalysed by 6-pyruvoyltetrahydropterin/6-carboxytetrahydropterin synthase: queD (MY533_10690).
- 4-Methyl-5-(2-phosphooxyethyl)thiazole + 4-Amino-5-hydroxymethyl-2-methylpyrimidine diphosphate => Thiamin monophosphate. 4-Amino-5-hydroxymethyl-2-methylpyrimidine diphosphate + 4-Methyl-5-(2-phosphooxyethyl)thiazole <=> Diphosphate + Thiamin monophosphate (R03223, EC 2.5.1.3). Catalysed by thiamine-phosphate pyrophosphorylase: thiE.
- Tetrahydrofolate <=> THF-L-glutamate. ATP + Tetrahydrofolate + L-Glutamate <=> ADP + Orthophosphate + THF-L-glutamate (R00942, EC 6.3.2.17). Catalysed by dihydrofolate synthase / folylpolyglutamate synthase: MY533_15665.
- 4-Amino-5-hydroxymethyl-2-methylpyrimidine => 4-Amino-2-methyl-5-(phosphooxymethyl)pyrimidine. ATP + 4-Amino-5-hydroxymethyl-2-methylpyrimidine <=> ADP + 4-Amino-2-methyl-5-(phosphooxymethyl)pyrimidine (R03471, EC 2.7.1.49). Catalysed by hydroxymethylpyrimidine/phosphomethylpyrimidine kinase: thiD.
- 5-(2-Hydroxyethyl)-4-methylthiazole => 4-Methyl-5-(2-phosphooxyethyl)thiazole. ATP + 5-(2-Hydroxyethyl)-4-methylthiazole <=> ADP + 4-Methyl-5-(2-phosphooxyethyl)thiazole (R04448, EC 2.7.1.50). Catalysed by hydroxyethylthiazole kinase: thiM (MY533_16935).
- Enzyme N6-(dihydrolipoyl)lysine <=> Enzyme N6-(lipoyl)lysine. Enzyme N6-(dihydrolipoyl)lysine + NAD+ <=> Enzyme N6-(lipoyl)lysine + NADH + H+ (R07618, EC 1.8.1.4). Catalysed by dihydrolipoyl dehydrogenase: lpdA (MY533_03145), lpdA (MY533_03575), lpdA (MY533_13460).
- L-Methionine => S-Adenosyl-L-methionine. Orthophosphate + Diphosphate + S-Adenosyl-L-methionine <=> ATP + L-Methionine + H2O (R00177, EC 2.5.1.6). Catalysed by S-adenosylmethionine synthetase: metK (MY533_10660), metK (MY533_17295).
- Reduced FMN => Dimethylbenzimidazole. Reduced FMN + Oxygen <=> Dimethylbenzimidazole + D-Erythrose 4-phosphate + H2O (R09083, EC 1.13.11.79). Catalysed by 5,6-dimethylbenzimidazole synthase: bluB (MY533_11030).
- THF-polyglutamate <=> THF-polyglutamate. ATP + THF-polyglutamate(n) + L-Glutamate <=> ADP + Orthophosphate + THF-polyglutamate(n+1) (R04241, EC 6.3.2.17). Catalysed by dihydrofolate synthase / folylpolyglutamate synthase: MY533_15665.

[Other genes on the map]
- folK (MY533_00475): 2-amino-4-hydroxy-6-hydroxymethyldihydropteridine diphosphokinase [K00950; EC 2.7.6.3]

[Modules complete in this genome]
- Adenine ribonucleotide biosynthesis, IMP => ADP,ATP (M00049)
- Coenzyme A biosynthesis, pantothenate => CoA (M00120)
- Cobalamin biosynthesis, cobyrinate a,c-diamide => cobalamin (M00122)
- Biotin biosynthesis, pimeloyl-ACP/CoA => biotin (M00123)
- Biotin biosynthesis, BioW pathway, pimelate => pimeloyl-CoA => biotin (M00577)
- Lipoic acid biosynthesis, animals and bacteria, octanoyl-ACP => dihydrolipoyl-H => dihydrolipoyl-E2 (M00883)
- Pyridoxal phosphate biosynthesis, R5P + glyceraldehyde-3P + glutamine => pyridoxal-P (M00916)
